2702.185 (emmamglass/Gardnerella_Pangenome): Sphingolipid metabolism
Organism: Gardnerella vaginalis
3 reactions and 8 genes.
The model file names no subsystems; reactions are grouped by the subsystem or pathway that their identifiers have in BiGG, VMH, KEGG or MetaCyc, so a group may be only a fragment of its pathway.
Gene identifiers with a prefix, such as vir:X953_15095, appear to be sequence matches in KEGG and can belong to other species.

1. Sulfatide sulfohydrolase, EC 3.1.6.1, 3.1.6.8
   Sulfatide + H2O <=> Sulfate + H+ + Cerebroside  (cytosol)
   Genes: vir:X953_15095

2. Acylneuraminyl hydrolase, EC 3.2.1.18
   Cerebroside + 5-acetamido-3,5-dideoxy-D-glycero-beta-D-galacto-non-2-ulopyranosonate <=> H2O + GM4  (cytosol)
   Genes: csep:CP523_01750 or bbi:BBIF_1734 or gvh:HMPREF9231_0063 or bln:Blon_2348 or avu:BK816_02270 or cceu:CBR64_08430

3. R06099, EC 3.2.1.23
   LacCer + H2O <=> alpha-D-Galactose + Glucocerebroside  (cytosol)
   Genes: lrs:PX52LOC_03356

Genes: csep:CP523_01750, bbi:BBIF_1734, gvh:HMPREF9231_0063, bln:Blon_2348, avu:BK816_02270, cceu:CBR64_08430, vir:X953_15095, lrs:PX52LOC_03356